Database (ssbio/AraRoot), a genome-scale metabolic model of Arabidopsis thaliana: subsystems with one or two reactions
The model file names no subsystems; reactions are grouped by the subsystem or pathway that their identifiers have in BiGG, VMH, KEGG or MetaCyc, so a group may be only a fragment of its pathway.

Starch and sucrose metabolism
1. alpha,alpha-trehalose glucohydrolase
   2 D-Glucose -> H2O + alpha,alpha-Trehalose  (cytosol)
   Genes: TRE1

Pyruvate metabolism
1. acetyl-CoA:glyoxylate C-acetyltransferase (thioester-hydrolysing,
   H2O + Acetyl-CoA + Glyoxylate <-> CoA + (S)-Malate  (compartment x)
   Genes: MLS

Methane metabolism
1. D-Fructose-1,6-bisphosphate 1-phosphohydrolase
   H2O + D-Fructose 1,6-bisphosphate -> Orthophosphate + D-Fructose 6-phosphate  (compartment p)
   Genes: HCEF1

Nitrogen metabolism
1. Ammonia:ferredoxin oxidoreductase
   Nitrite + Reduced ferredoxin -> Oxidized ferredoxin + H2O + NH3  (cytosol)
   Genes: NIR1
2. Ammonia:ferredoxin oxidoreductase
   Nitrite + Reduced ferredoxin -> NH3 + Oxidized ferredoxin + H2O  (compartment p)
   Genes: NIR1

Sulfur metabolism
1. Hydrogen-sulfide:ferredoxin oxidoreductase
   Sulfite + Reduced ferredoxin -> Hydrogen sulfide + H2O + Oxidized ferredoxin  (cytosol)
   Genes: SIR

beta-Alanine metabolism
1. 3-aminopropanal:NAD+ oxidoreductase
   beta-Alanine + NADH + 2 H+ -> 3-Aminopropanal + H2O + NAD+  (cytosol)
   Genes: ALDH7B4

One carbon pool by folate
1. 5,6,7,8-Tetrahydrofolate:NADP+ oxidoreductase
   NADPH + Dihydrofolate + H+ <-> NADP+ + Tetrahydrofolate  (cytosol)
   Genes: THY-1
2. S-Aminomethyldihydrolipoylprotein:(6S)-tetrahydrofolate
   5,10-Methenyltetrahydrofolate + H2O -> 5-Formyltetrahydrofolate + H+  (cytosol)
   Genes: AT1G11860

Propanoate metabolism
1. 2-Hydroxybutyrate:NAD+ oxidoreductase
   2-Hydroxybutanoic acid + NAD+ -> NADH + H+ + 2-Oxobutanoate  (cytosol)
   Genes: AT4G17260
2. Propanoyl-CoA:(acceptor) 2,3-oxidoreductase
   Electron-transferring flavoprotein + Propanoyl-CoA <-> Propenoyl-CoA + Reduced electron-transferring flavoprotein  (cytosol)
   Genes: IBR3

Inositol phosphate metabolism
1. 1D-myo-Inositol 4-phosphate phosphohydrolase
   myo-Inositol + Orthophosphate -> myo-Inositol 4-phosphate + H2O  (cytosol)
   Genes: VTC4

Streptomycin biosynthesis
1. 1D-myo-Inositol 3-phosphate phosphohydrolase
   1D-myo-Inositol 3-phosphate + H2O -> Orthophosphate + myo-Inositol  (cytosol)
   Genes: VTC4

Tyrosine metabolism
1. 4-fumarylacetoacetate fumarylhydrolase
   4-Fumarylacetoacetate + H2O <-> Acetoacetate + H+ + Fumarate  (cytosol)
   Genes: AT1G12050
2. Selenomethionine:tRNAMet ligase (AMP-forming)
   4-Hydroxyphenylacetyl-CoA + Glycine -> p-Hydroxyphenylacetylglycine + CoA + H+  (cytosol)
   Genes: CTF7

Phenylalanine metabolism
1. Phenylpyruvate:oxygen oxidoreductase (hydroxylating,decarboxylating)
   Phenylpyruvate + Oxygen -> 2-Hydroxyphenylacetate + CO2  (cytosol)
   Genes: PDS1
2. polyneuridine aldehyde hydrolase (decarboxylating)
   Phenylacetylglycine + CoA + H+ <-> Phenylacetyl-CoA + Glycine  (cytosol)
   Genes: CTF7

Carbon fixation in photosynthetic organisms
1. ATP:D-ribulose-5-phosphate 1-phosphotransferase
   D-Ribulose 1,5-bisphosphate + ADP + 2 H+ -> D-Ribulose 5-phosphate + ATP  (cytosol)
   Genes: PRK
2. ATP:D-ribulose-5-phosphate 1-phosphotransferase
   ADP + 2 H+ + D-Ribulose 1,5-bisphosphate -> ATP + D-Ribulose 5-phosphate  (compartment p)
   Genes: PRK

Taurine and hypotaurine metabolism
1. (5-L-glutamyl)-peptide:taurine 5-glutamyltransferase
   Taurine + (5-L-Glutamyl)-peptide -> Peptide + 5-L-Glutamyl-taurine  (cytosol)
   Genes: GGT1

Pentose phosphate pathway
1. ATP:D-Gluconate 6-phosphotransferase
   6-Phospho-D-gluconate + ADP + 2 H+ -> D-Gluconic acid + ATP  (cytosol)
   Genes: AT2G16790
2. 2-Deoxy-D-ribose 1-phosphate 1,5-phosphomutase
   Deoxyribose + ATP <-> 2-Deoxy-D-ribose 5-phosphate + ADP + 2 H+  (cytosol)
   Genes: AT1G17160

Glycerolipid metabolism
1. D-Glyceraldehyde:NAD+ oxidoreductase
   D-Glycerate + NADH + 2 H+ <-> D-Glyceraldehyde + H2O + NAD+  (cytosol)
   Genes: ALDH7B4
2. Digalactosyl-diacylglycerol galactohydrolase
   Digalactosyl-diacylglycerol + H2O -> 1,2-Diacyl-3-beta-D-galactosyl-sn-glycerol + D-Galactose  (cytosol)
   Genes: AT3G56310

Phenylalanine, tyrosine and tryptophan biosynthesis
1. 2-Dehydro-3-deoxy-D-arabino-heptonate 7-phosphate phosphate-lyase
   3-Dehydroquinate + Orthophosphate -> 2-Dehydro-3-deoxy-D-arabino-heptonate 7-phosphate  (cytosol)
   Genes: AT5G66120
2. Phosphoenolpyruvate:D-erythrose-4-phosphate
   2-Dehydro-3-deoxy-D-arabino-heptonate 7-phosphate + Orthophosphate -> Phosphoenolpyruvate + D-Erythrose 4-phosphate + H2O  (cytosol)
   Genes: AT1G22410

Benzoate degradation
1. (S)-3-Hydroxybutanoyl-CoA:NADP+ oxidoreductase
   Acetoacetyl-CoA + NADPH + H+ <-> (S)-3-Hydroxybutanoyl-CoA + NADP+  (cytosol)
   Genes: AT3G15290
2. L-Aspartate:tRNA(Asp) ligase (AMP-forming)
   3-Oxopimeloyl-CoA + CoA -> Glutaryl-CoA + Acetyl-CoA  (cytosol)
   Genes: CTF7

Synthesis and degradation of ketone bodies
1. acetyl-CoA:acetoacetyl-CoA C-acetyltransferase
   H2O + Acetyl-CoA + Acetoacetyl-CoA <-> (S)-3-Hydroxy-3-methylglutaryl-CoA + CoA + H+  (cytosol)
   Genes: HMGS

Glycerophospholipid metabolism
1. CTP:ethanolamine-phosphate cytidylyltransferase
   CTP + Ethanolamine phosphate + H+ -> CDP-ethanolamine + Diphosphate  (cytosol)
   Genes: PECT1
2. Acyl-CoA:sn-glycerol-3-phosphate 2-O-acyltransferase
   Acyl-CoA + sn-Glycerol 3-phosphate -> 2-Acyl-sn-glycerol 3-phosphate + CoA  (cytosol)
   Genes: CTF7

L-lysine biosynthesis I
1. L-Aspartate-4-semialdehyde hydro-lyase (adding pyruvate and
   L-Aspartate 4-semialdehyde + Pyruvate -> L-2,3-Dihydrodipicolinate + 2 H2O + H+  (cytosol)
   Genes: DHDPS2

Arachidonic acid metabolism
1. (7E,9E,11Z,14Z)-(5S,6S)-5,6-Epoxyicosa-7,9,11,14-tetraenoate
   Leukotriene A4 + H2O -> Leukotriene B4  (cytosol)
   Genes: AT5G13520
2. (5-Glutamyl)-peptide:amino-acid 5-glutamyltransferase
   Amino acid + Leukotriene C4 -> 5-L-Glutamyl amino acid + Leukotriene D4  (cytosol)
   Genes: GGT1

Nicotinate and nicotinamide metabolism
1. Nicotinate-nucleotide:pyrophosphate phosphoribosyltransferase
   3 Pyridine-2,3-dicarboxylate + 6 H+ + 5 5-Phospho-alpha-D-ribose 1-diphosphate -> 13 CO + 3 Nicotinate D-ribonucleotide + 6 Diphosphate  (cytosol)
   Genes: QPT
2. Nicotinate D-ribonucleotide:diphosphate phosphoribosyltransferase
   Nicotinate + H+ + 5-Phospho-alpha-D-ribose 1-diphosphate <-> Diphosphate + Nicotinate D-ribonucleotide  (cytosol)
   Genes: NAPRT2

Steroid hormone biosynthesis
1. 8-[(1R,2R)-3-oxo-2-{(Z)-pent-2-enyl}cyclopentyl]octanoate:NADP+
   3beta-Hydroxyandrost-5-en-17-one + NADPH + Oxygen + H+ -> 16alpha-Hydroxydehydroepiandrosterone + H2O + NADP+  (cytosol)
   Genes: PDS3

Cyanoamino acid metabolism
1. (5-Glutamyl)-peptide:amino-acid 5-glutamyltransferase
   gamma-Glutamyl-beta-cyanoalanine + H2O -> 3-Cyano-L-alanine + L-Glutamate + 2 H+  (cytosol)
   Genes: GGT1
2. gamma-Glutamyl-beta-aminopropiononitrile amidohydrolase
   DL-Glutamate + 3-Cyano-L-alanine -> gamma-Glutamyl-beta-aminopropiononitrile + H2O + CO2  (cytosol)
   Genes: GGT1

Glycine, serine and threonine metabolism
1. S-aminomethyldihydrolipoylprotein:(6S)-tetrahydrofolate
   Dihydrolipoylprotein + NH3 + 5,10-Methylenetetrahydrofolate <-> S-Aminomethyldihydrolipoylprotein + Tetrahydrofolate  (cytosol)
   Genes: AT1G11860

Phosphonate and phosphinate metabolism
1. CTP:ethanolamine-phosphate cytidylyltransferase
   2-Aminoethylphosphonate + CTP -> CMP-2-aminoethylphosphonate + Diphosphate  (cytosol)
   Genes: PECT1

Tryptophan metabolism
1. 5-Hydroxyindoleacetaldehyde:NAD+ oxidoreductase
   5-Hydroxyindoleacetaldehyde + H2O + NAD+ -> 5-Hydroxyindoleacetate + NADH + 2 H+  (cytosol)
   Genes: ALDH7B4

polymethylated kaempferol biosynthesis
1. S-Adenosyl-L-methionine:kaempferol 3-O-methyltransferase;
   Kaempferol + S-Adenosyl-L-methionine -> 3-Methoxyapigenin + S-Adenosyl-L-homocysteine  (cytosol)
   Genes: OMT1

DDT degradation
1. Benzoyl acetate: CoA ligase
   1,1,1-Trichloro-2,2-bis(4-chlorophenyl)ethane + Oxygen -> cis-2,3-Dihydrodiol 1,1,1-Trichloro-2,2-bis(4'-chlorophenyl)ethane  (cytosol)
   Genes: PDS3

Monoterpenoid biosynthesis
1. geranyl-diphosphate diphosphate-lyase (cyclizing, pinene-forming)
   Geranyl diphosphate -> (-)-alpha-Pinene + Diphosphate  (cytosol)
   Genes: TPS02
2. geranyl-diphosphate diphosphate-lyase (cyclizing, pinene-forming)
   Geranyl diphosphate -> (-)-beta-Pinene + Diphosphate  (cytosol)
   Genes: TPS02

Amino sugar and nucleotide sugar metabolism
1. UDP-6-sulfo-6-deoxyglucose sulfohydrolase
   UDP-glucose + Sulfite -> UDP-6-sulfoquinovose + H2O  (cytosol)
   Genes: SQD1
2. N-Acetyl-D-glucosamine 1-phosphate 1,6-phosphomutase
   N-Acetyl-alpha-D-glucosamine 1-phosphate <-> N-Acetyl-D-glucosamine 6-phosphate  (cytosol)
   Genes: DRT101

Glycosphingolipid biosynthesis - globo series
1. leucocyanidin,2-oxoglutarate:oxygen oxidoreductase
   Glycan + H2O <-> alpha-D-Galactose + Glycan  (cytosol)
   Genes: AT3G56310
2. leucocyanidin,2-oxoglutarate:oxygen oxidoreductase
   GDP-L-fucose + Glycan <-> Glycan + GDP  (cytosol)
   Genes: FT1

Limonene and pinene degradation
1. Aldehyde:NAD+ oxidoreductase
   Perillyl aldehyde + H2O + NAD+ -> Perillic acid + NADH + 2 H+  (cytosol)
   Genes: ALDH7B4
2. 2,6-Dimethyl-5-methylene-3-oxo-heptanoyl-CoA C-acetyltransferase
   3-Isopropylbut-3-enoyl-CoA + Propanoyl-CoA -> 2,6-Dimethyl-5-methylene-3-oxo-heptanoyl-CoA + CoA  (cytosol)
   Genes: CTF7

Tropane, piperidine and pyridine alkaloid biosynthesis
1. acetyl-CoA:tropine O-acetyltransferase
   Tropine + Acetyl-CoA -> Acetyltropine + CoA  (cytosol)
   Genes: CTF7
2. acetyl-CoA:pseudotropine O-acetyltransferase
   Pseudotropine + Acetyl-CoA -> Acetylpseudotropine + CoA  (cytosol)
   Genes: CTF7

Naphthalene degradation
1. coproporphyrinogen-III:S-adenosyl-L-methionine
   Succinyl-CoA + 2-Naphthoyl-CoA -> Naphthyl-2-oxomethyl-succinyl-CoA + CoA  (cytosol)
   Genes: CTF7

Pentose and glucuronate interconversions
1. ATP:D-xylulose 5-phosphotransferase
   D-Xylulose 5-phosphate + ADP + 2 H+ <-> ATP + D-Xylulose  (cytosol)
   Genes: XK-2
2. D-xylose aldose-ketose-isomerase
   D-Xylulose <-> D-Xylose  (cytosol)
   Genes: AT5G57655

Lysine degradation
1. N6-(L-1,3-Dicarboxypropyl)-L-lysine:NAD+ oxidoreductase;
   N6-(L-1,3-Dicarboxypropyl)-L-lysine + H2O + NAD+ <-> L-2-Aminoadipate 6-semialdehyde + NADH + L-Glutamate + H+  (cytosol)
   Genes: AT4G33150

Retinol metabolism
1. retinol: NADP+ oxidoreductase
   Retinal + NADPH + H+ <-> Retinol + NADP+  (cytosol)
   Genes: IBR1
2. retinol: NADP+ oxidoreductase
   9-cis-Retinal + NADPH + H+ <-> 9-cis-Retinol + NADP+  (cytosol)
   Genes: IBR1

Brassinosteroid biosynthesis
1. 6-Deoxo-cathasterone:brassinosteroid C23alpha-hydroxylase
   Cathasterone + Oxygen + Hydrogen-donor -> Teasterone + H2O + Hydrogen-acceptor  (cytosol)
   Genes: CPD
2. 6-Deoxocathasterone:brassinosteroid C23alpha-hydroxylase
   6-Deoxoteasterone + H2O -> 6-Deoxocathasterone + Oxygen  (cytosol)
   Genes: CPD

Biosynthesis of unsaturated fatty acids
1. nitrobenzene 1,2-dioxygenase
   Stearoyl-CoA + NADP+ -> (2E)-Octadecenoyl-CoA + NADPH + H+  (cytosol)
   Genes: CER10

Glycosaminoglycan degradation
1. acetyl-CoA:heparan-alpha-D-glucosaminide N-acetyltransferase
   Glycan + H2O -> N-Acetyl-D-glucosamine + Glycan  (cytosol)
   Genes: CYL1